One subsystem of Gut microbiome atlas model msp_0725, a genome-scale metabolic model of Clostridiales bacterium CIM:MAG 491 (metagenomic species pangenome msp_0725): 14 reactions.
The model file names no subsystems; reactions are grouped by the subsystem or pathway that their identifiers have in BiGG, VMH, KEGG or MetaCyc, so a group may be only a fragment of its pathway.

reaction | equation | compartment | EC | gene rule | PMID
ATP:NAD+ 2'-phosphotransferase | ATP + NAD → NADP + ADP | cytosol | 2.7.1.23 | - | -
ATP:nicotinamide-nucleotide adenylyltransferase | ATP + Nicotinamide ribonucleotide ⇌ NAD + PPi | cytosol | 2.7.7.1, 2.7.7.18 | - | -
L-aspartate oxidase | O2 + L-Aspartate → H2O2 + H+ + Iminoaspartate | cytosol | 1.4.3.16 | - | -
quinolinate synthase | Glycerone-phosphate + Iminoaspartate → 2 H2O + Phosphate + H+ + Quinolinate | cytosol | 2.5.1.72 | - | -
Nicotinate-nucleotide:pyrophosphate phosphoribosyltransferase | CO2 + PPi + Nicotinate ribonucleotide ⇌ 2 H+ + PRPP + Quinolinate | cytosol | 2.4.2.19 | - | -
Nicotinate D-ribonucleotide:pyrophosphate phosphoribosyltransferase | PPi + Nicotinate ribonucleotide ⇌ H+ + PRPP + Niacin | cytosol | 2.4.2.11 | - | -
Nicotinate D-ribonucleoside:orthophosphate ribosyltransferase | Phosphate + Nicotinate D-ribonucleoside ⇌ Niacin + Ribose 1-phosphate | cytosol | 2.4.2.1 | - | -
N-Ribosylnicotinamide:orthophosphate ribosyltransferase | Phosphate + N-Ribosylnicotinamide ⇌ Nicotinamide + Ribose 1-phosphate | cytosol | 2.4.2.1 | - | -
Nicotinamide amidohydrolase | H2O + Nicotinamide → NH3 + Niacin | cytosol | 3.5.1.19 | - | -
Nicotinamide-D-ribonucleotide amidohydrolase | H2O + Nicotinamide ribonucleotide → NH3 + Nicotinate ribonucleotide | cytosol | 3.5.1.42 | - | -
ATP:nicotinamide-nucleotide adenylyltransferase | ATP + Nicotinate ribonucleotide ⇌ PPi + Deamido-NAD | cytosol | 2.7.7.1, 2.7.7.18 | - | -
Deamido-NAD+:L-glutamine amido-ligase (AMP-forming) | H2O + ATP + L-Glutamine + Deamido-NAD → NAD + PPi + AMP + L-Glutamate | cytosol | 6.3.5.1 | - | -
Nicotinate D-ribonucleotide phosphohydrolase | H2O + Nicotinate ribonucleotide → Phosphate + H+ + Nicotinate D-ribonucleoside | cytosol | 3.1.3.5 | - | -
Nicotinamide ribonucleotide phosphohydrolase | H2O + Nicotinamide ribonucleotide → Phosphate + H+ + N-Ribosylnicotinamide | cytosol | 3.1.3.5 | - | -

Subsystem: Nicotinate and nicotinamide metabolism